KBase model GCF_001484605.1: Transport, Vacuolar
Organism: Pseudarthrobacter sulfonivorans
3 reactions and 2 genes.
The model file names no subsystems; reactions are grouped by the subsystem or pathway that their identifiers have in BiGG, VMH, KEGG or MetaCyc, so a group may be only a fragment of its pathway.

- H2O [cytosol] → H2O [extracellular space]. H2Ot5, no gene assigned.
- L-Glutamate [extracellular space] + H+ [extracellular space] ⇌ L-Glutamate [cytosol] + H+ [cytosol]. GLUt2, encoded by AU252_RS03850.
- L-Lysine [cytosol] + H+ [extracellular space] ⇌ L-Lysine [extracellular space] + H+ [cytosol]. L-lysine transport out via proton antiport reversible, encoded by AU252_RS11745.